NT5042 (franciscozorrilla/melanie_screen_GEMs): Carbohydrates and related molecules
Organism: an organism or community that the file does not name
11 reactions and 12 genes.
The model file names no subsystems; reactions are grouped by the subsystem or pathway that their identifiers have in BiGG, VMH, KEGG or MetaCyc, so a group may be only a fragment of its pathway.

1. Arabinose reductase, EC 1.1.1.2, 1.1.1.21
   L-Arabinose + H+ + NADPH ⇌ NADP+ + L Arabinitol  (cytosol)
   Genes: NC_014334_2_238

2. Beta glucosidase  cellobiose, EC 3.2.1.21, 3.2.1.74
   H2O + Cellobiose → 2 D-Glucose  (extracellular space)
   Genes: NC_014334_2_1963

3. Beta glucosidase  methyl alpha D glucoside, EC 3.2.1.21
   H2O + Alpha Methyl D glucoside → D-Glucose + Methanol  (extracellular space)
   Genes: NC_014334_2_1963

4. Beta glucosidase, EC 3.2.1.21
   H2O + Beta Methylglucoside → D-Glucose + Methanol  (extracellular space)
   Genes: NC_014334_2_1963

5. Glyoxalate carboligase, EC 4.1.1.47
   2 Glyoxylate + H+ → CO2 + 2 Hydroxy 3 oxopropanoate  (cytosol)
   Genes: NC_014334_2_439

6. 2 hydroxy 3 oxopropionate reductase  NAD, EC 1.1.1, 1.1.1.60
   (R)-Glycerate + NAD+ ⇌ H+ + NADH + 2 Hydroxy 3 oxopropanoate  (cytosol)
   Genes: NC_014334_2_258

7. Gluconokinase, EC 2.7.1.12
   ATP + D Gluconate → 6-Phospho-D-gluconate + ADP + H+  (cytosol)
   Genes: NC_014334_2_252

8. Inositol catabolic reactions  lumped
   ATP + 2-Inosose → ADP + Dihydroxyacetone phosphate + 2 H+ + Malonate semialdehyde  (cytosol)
   Genes: NC_014334_2_242 and NC_014334_2_243 and NC_014334_2_244 and NC_014334_2_248

9. Maltodextrin glucosidase  dextrin
   2 H2O + Dextrin → 2 D-Glucose  (cytosol)
   Genes: NC_014334_2_2415

10. B phosphoglucomutase, EC 5.4.2.6
   Beta D glucose 6 phosphate ⇌ Beta D Glucose 1 phosphate  (cytosol)
   Genes: NC_014334_2_834

11. Salicin 6 phosphate glucohydrolase, EC 3.2.1.86
   H2O + Salicin 6-phosphate → D-Glucose 6-phosphate + 2 Hydroxymethyl phenol  (cytosol)
   Genes: NC_014334_2_1619